AGORA2 Streptococcus constellatus subsp constellatus SK53: Folate metabolism
Organism: Streptococcus constellatus subsp constellatus SK53
14 reactions and 12 genes.

reaction | equation | compartment | EC | gene rule | PMID
DHFS: dihydrofolate synthase | ATP + Dihydropteroate + L-glutamate -> ADP + 7,8-Dihydrofolate + H+ + phosphate | cytosol | 6.3.2.12 | 1095730.3.1570_11_19.peg or 1095730.3.917_11_19.peg | -
DHFOR2: dihydrofolate reductase | 7,8-Dihydrofolate + NADP+ <-> Folate + NADPH | cytosol | 1.5.1.3 | g.24158.CDS.581 | -
DHFR: Dihydrofolate Reductase | 7,8-Dihydrofolate + H+ + NADPH <-> NADP+ + 5,6,7,8-Tetrahydrofolate | cytosol | 1.5.1.3 | 1095730.3.124_12.peg | -
FPGS_tm: TetrahydrofolateL-glutamate gamma-ligase (ADP-forming) | ATP + L-glutamate + 5,6,7,8-Tetrahydrofolate -> ADP + H+ + phosphate + Tetrahydrofolyl-[Glu](2) | cytosol | 6.3.2.17 | 1095730.3.1570_11_19.peg or 1095730.3.917_11_19.peg | -
FTHFL: Formate-Tetrahydrofolate Ligase | ATP + Formate + 5,6,7,8-Tetrahydrofolate -> 10-Formyltetrahydrofolate + ADP + phosphate | cytosol | 6.3.2.17 | g.24158.CDS.1185 | -
FPGS7: Folylpolyglutamate Synthetase (10Fthf) | 10-Formyltetrahydrofolate + ATP + 4 L-glutamate -> 10-formyltetrahydrofolate-[Glu](5) + ADP + 3 H2O + H+ + phosphate | cytosol | 6.3.2.17 | (g.24158.CDS.150 or g.24158.CDS.1106) and (g.24158.CDS.1106 or g.24158.CDS.150) | -
MTHFC: Methenyltetrahydrofolate Cyclohydrolase | H2O + 5,10-Methenyltetrahydrofolate <-> 10-Formyltetrahydrofolate + H+ | cytosol | 3.5.4.9 | g.24158.CDS.1185 or (g.24158.CDS.118 and g.24158.CDS.118) | -
GLUFORT: Glutamate formiminotransferase (EC 2.1.2.5) @ Glutamate formyltransferase | 5-Formiminotetrahydrofolate + L-glutamate <-> N-Formimidoyl-L-glutamate + H+ + 5,6,7,8-Tetrahydrofolate | cytosol | 2.1.2.5 | g.24158.CDS.1723 | -
GLYCL: Glycine Cleavage System | Glycine + NAD+ + 5,6,7,8-Tetrahydrofolate -> CO2 + 5,10-Methylenetetrahydrofolate + NADH + Ammonium | cytosol | 2.1.2.10 | g.24158.CDS.1032 | -
METFR: methylenetetrahydrofolate reductase NADPH2 | 5-Methyltetrahydrofolate + NADP+ <-> 2 H+ + 5,10-Methylenetetrahydrofolate + NADPH | cytosol | 1.5.1.20 | - | -
MTHFD: Methylenetetrahydrofolate Dehydrogenase (NADP) | 5,10-Methylenetetrahydrofolate + NADP+ <-> 5,10-Methenyltetrahydrofolate + NADPH | cytosol | 1.5.1.5 | g.24158.CDS.118 and g.24158.CDS.118 | -
FOMETR: aminomethyltransferase | 5-formyltetrahydrofolate(2-) + H+ <-> H2O + 5,10-Methenyltetrahydrofolate | cytosol | - | g.24158.CDS.1032 | -
DNTPPA: Dihydroneopterin triphosphate pyrophosphatase | 7,8-dihydroneopterin 3-triphosphate(4-) + H2O -> Dihydroneopterin monophosphate + H+ + Diphosphate | cytosol | 3.6.1.- | 1095730.3.1621_4.peg | -
FTHFCL: 5-Formethyltetrahydrofolate Cyclo-Ligase | 5-formyltetrahydrofolate(2-) + ATP -> ADP + 5,10-Methenyltetrahydrofolate + phosphate | cytosol | 6.3.3.2 | g.24158.CDS.1489 | -

Genes: g.24158.CDS.581, 1095730.3.124_12.peg, 1095730.3.1570_11_19.peg, 1095730.3.917_11_19.peg, 1095730.3.1621_4.peg, g.24158.CDS.1032, g.24158.CDS.150, g.24158.CDS.1106, g.24158.CDS.1489, g.24158.CDS.1185, g.24158.CDS.1723, g.24158.CDS.118